ecModel (SysBioChalmers/EnzymeConstrained_humanModels): Exchange/demand reactions (part 3 of 6)
Organism: Homo sapiens
1427 reactions and 10 genes.

reaction | equation | compartment | EC | gene rule | PMID
(reversible) | NADP+ [boundary] => NADP+ [extracellular] | several | - | - | -
(reversible) | UDP [boundary] => UDP [extracellular] | several | - | - | -
Exchange of ATP  (reversible) | ATP [boundary] => ATP [extracellular] | several | - | - | -
Exchange of Flavin Adenine Dinucleotide Oxidized (reversible) | FAD [boundary] => FAD [extracellular] | several | - | - | -
Exchange of Coenzyme A (reversible) | CoA [boundary] => CoA [extracellular] | several | - | - | -
Exchange of Ubiquinone (reversible) | ubiquinone [boundary] => ubiquinone [extracellular] | several | - | - | -
Exchange of S-Adenosyl-L-Homocysteine (reversible) | SAH [boundary] => SAH [extracellular] | several | - | - | -
Exchange of S-Adenosyl-L-Methionine (reversible) | SAM [boundary] => SAM [extracellular] | several | - | - | -
Exchange of Ppi (reversible) | PPi [boundary] => PPi [extracellular] | several | - | - | -
Exchange of Ammonia  (reversible) | NH4+ [boundary] => NH4+ [extracellular] | several | - | - | -
Glycogenin Protein Assembly (arm) | 22 alanine + 12 arginine + 12 asparagine + 26 aspartate + 1400 ATP + 6 cysteine + 15 glutamate + 14 glutamine + 18 glycine + 1400 H2O + 9 histidine + 12 isoleucine + 39 leucine + 18 lysine + 8 methionine + 20 phenylalanine + 15 proline + 31 serine + 25 threonine + 7 tryptophan + 13 tyrosine + 28 valine => pmet_r1402 | cytosol | - | GYG2 or GYG1 | -
Glycogenin Protein Assembly (No1) | 0.015179 prot_O15488 [extracellular] + pmet_r1402 [cytosol] => 1050 ADP [cytosol] + 350 AMP [cytosol] + glycogenin [cytosol] + 1050 Pi [cytosol] + 350 PPi [cytosol] | several | - | GYG2 | -
Glycogenin Protein Assembly (No2) | 0.015179 prot_P46976 [extracellular] + pmet_r1402 [cytosol] => 1050 ADP [cytosol] + 350 AMP [cytosol] + glycogenin [cytosol] + 1050 Pi [cytosol] + 350 PPi [cytosol] | several | - | GYG1 | -
Alkaline Ceramidase 1 (Acer1) Or Alkaline Ceramidase 3 (Acer3) (No1) | H2O [endoplasmic reticulum] + dihydroceramide pool [endoplasmic reticulum] + 1.6614e-07 prot_Q9NUN7 [extracellular] => sphinganine [endoplasmic reticulum] + R Total [endoplasmic reticulum] | several | - | ACER3 | -
Alkaline Ceramidase 2 (Acer2) Or Alkaline Ceramidase 3 (Acer3) (No1) | ceramide pool [Golgi apparatus] + H2O [Golgi apparatus] + 1.6614e-07 prot_Q9NUN7 [extracellular] => sphingosine [Golgi apparatus] + R Total [Golgi apparatus] | several | - | ACER3 | -
HMR_7108 | benzo[a]pyrene [extracellular] => benzo[a]pyrene [boundary] | several | - | - | -
(reversible) | benzo[a]pyrene [boundary] => benzo[a]pyrene [extracellular] | several | - | - | -
HMR_7110 | naphthalene [extracellular] => naphthalene [boundary] | several | - | - | -
(reversible) | naphthalene [boundary] => naphthalene [extracellular] | several | - | - | -
HMR_7112 | aflatoxin B1 [extracellular] => aflatoxin B1 [boundary] | several | - | - | -
(reversible) | aflatoxin B1 [boundary] => aflatoxin B1 [extracellular] | several | - | - | -
HMR_7114 | trichloroethene [extracellular] => trichloroethene [boundary] | several | - | - | -
(reversible) | trichloroethene [boundary] => trichloroethene [extracellular] | several | - | - | -
HMR_7116 | bromobenzene [extracellular] => bromobenzene [boundary] | several | - | - | -
(reversible) | bromobenzene [boundary] => bromobenzene [extracellular] | several | - | - | -
HMR_7118 | 7,12-dimethylbenz[a]anthracene [extracellular] => 7,12-dimethylbenz[a]anthracene [boundary] | several | - | - | -
(reversible) | 7,12-dimethylbenz[a]anthracene [boundary] => 7,12-dimethylbenz[a]anthracene [extracellular] | several | - | - | -
HMR_7120 | 4-(n-nitrosomethylamino)-1-(3-pyridyl)-1-butanone [extracellular] => 4-(n-nitrosomethylamino)-1-(3-pyridyl)-1-butanone [boundary] | several | - | - | -
(reversible) | 4-(n-nitrosomethylamino)-1-(3-pyridyl)-1-butanone [boundary] => 4-(n-nitrosomethylamino)-1-(3-pyridyl)-1-butanone [extracellular] | several | - | - | -
HMR_7122 | 1-nitronaphthalene [extracellular] => 1-nitronaphthalene [boundary] | several | - | - | -
(reversible) | 1-nitronaphthalene [boundary] => 1-nitronaphthalene [extracellular] | several | - | - | -
HMR_7124 | 1,1-dichloroethylene [extracellular] => 1,1-dichloroethylene [boundary] | several | - | - | -
(reversible) | 1,1-dichloroethylene [boundary] => 1,1-dichloroethylene [extracellular] | several | - | - | -
HMR_7126 | 1,2-dibromoethane [extracellular] => 1,2-dibromoethane [boundary] | several | - | - | -
(reversible) | 1,2-dibromoethane [boundary] => 1,2-dibromoethane [extracellular] | several | - | - | -
HMR_9024 | chylomicron [extracellular] => chylomicron [boundary] | several | - | - | -
(reversible) | chylomicron [boundary] => chylomicron [extracellular] | several | - | - | -
HMR_9808 | propanoate [extracellular] => propanoate [boundary] | several | - | - | -
(reversible) | propanoate [boundary] => propanoate [extracellular] | several | - | - | -
HMR_9809 | butyrate [extracellular] => butyrate [boundary] | several | - | - | -
(reversible) | butyrate [boundary] => butyrate [extracellular] | several | - | - | -
HMR_9810 | valeric acid [extracellular] => valeric acid [boundary] | several | - | - | -
(reversible) | valeric acid [boundary] => valeric acid [extracellular] | several | - | - | -
HMR_9811 | hexanoic acid [extracellular] => hexanoic acid [boundary] | several | - | - | -
(reversible) | hexanoic acid [boundary] => hexanoic acid [extracellular] | several | - | - | -
HMR_9812 | heptylic acid [extracellular] => heptylic acid [boundary] | several | - | - | -
(reversible) | heptylic acid [boundary] => heptylic acid [extracellular] | several | - | - | -
HMR_9813 | octanoic acid [extracellular] => octanoic acid [boundary] | several | - | - | -
(reversible) | octanoic acid [boundary] => octanoic acid [extracellular] | several | - | - | -
HMR_9814 | nonanoic acid [extracellular] => nonanoic acid [boundary] | several | - | - | -
(reversible) | nonanoic acid [boundary] => nonanoic acid [extracellular] | several | - | - | -
HMR_9815 | decanoic acid [extracellular] => decanoic acid [boundary] | several | - | - | -
(reversible) | decanoic acid [boundary] => decanoic acid [extracellular] | several | - | - | -
HMR_9816 | undecylic acid [extracellular] => undecylic acid [boundary] | several | - | - | -
(reversible) | undecylic acid [boundary] => undecylic acid [extracellular] | several | - | - | -
HMR_9033 | NEFA blood pool in [extracellular] => NEFA blood pool in [boundary] | several | - | - | -
(reversible) | NEFA blood pool in [boundary] => NEFA blood pool in [extracellular] | several | - | - | -
HMR_9034 | glucose [extracellular] => glucose [boundary] | several | - | - | -
(reversible) | glucose [boundary] => glucose [extracellular] | several | - | - | -
HMR_9036 | linolenate [extracellular] => linolenate [boundary] | several | - | - | -
(reversible) | linolenate [boundary] => linolenate [extracellular] | several | - | - | -
HMR_9049 | VLDL [extracellular] => VLDL [boundary] | several | - | - | -
(reversible) | VLDL [boundary] => VLDL [extracellular] | several | - | - | -
HMR_9052 | chylomicron remnant [extracellular] => chylomicron remnant [boundary] | several | - | - | -
(reversible) | chylomicron remnant [boundary] => chylomicron remnant [extracellular] | several | - | - | -
HMR_9053 | VLDL remnant [extracellular] => VLDL remnant [boundary] | several | - | - | -
(reversible) | VLDL remnant [boundary] => VLDL remnant [extracellular] | several | - | - | -
HMR_9055 | LDL remnant [extracellular] => LDL remnant [boundary] | several | - | - | -
(reversible) | LDL remnant [boundary] => LDL remnant [extracellular] | several | - | - | -
HMR_9074 | sulfate [extracellular] => sulfate [boundary] | several | - | - | -
(reversible) | sulfate [boundary] => sulfate [extracellular] | several | - | - | -
HMR_9075 | urate [extracellular] => urate [boundary] | several | - | - | -
(reversible) | urate [boundary] => urate [extracellular] | several | - | - | -
HMR_9076 | Fe2+ [extracellular] => Fe2+ [boundary] | several | - | - | -
(reversible) | Fe2+ [boundary] => Fe2+ [extracellular] | several | - | - | -
HMR_9078 | HCO3- [extracellular] => HCO3- [boundary] | several | - | - | -
(reversible) | HCO3- [boundary] => HCO3- [extracellular] | several | - | - | -
HMR_9080 | zinc [extracellular] => zinc [boundary] | several | - | - | -
(reversible) | zinc [boundary] => zinc [extracellular] | several | - | - | -
HMR_9082 | Ca2+ [extracellular] => Ca2+ [boundary] | several | - | - | -
(reversible) | Ca2+ [boundary] => Ca2+ [extracellular] | several | - | - | -
HMR_9084 | ethanolamine [extracellular] => ethanolamine [boundary] | several | - | - | -
(reversible) | ethanolamine [boundary] => ethanolamine [extracellular] | several | - | - | -
HMR_9085 | glycerol [extracellular] => glycerol [boundary] | several | - | - | -
(reversible) | glycerol [boundary] => glycerol [extracellular] | several | - | - | -
HMR_9086 | acetate [extracellular] => acetate [boundary] | several | - | - | -
(reversible) | acetate [boundary] => acetate [extracellular] | several | - | - | -
HMR_9087 | ornithine [extracellular] => ornithine [boundary] | several | - | - | -
(reversible) | ornithine [boundary] => ornithine [extracellular] | several | - | - | -
HMR_9094 | 5-hydroxy-L-tryptophan [extracellular] => 5-hydroxy-L-tryptophan [boundary] | several | - | - | -
(reversible) | 5-hydroxy-L-tryptophan [boundary] => 5-hydroxy-L-tryptophan [extracellular] | several | - | - | -
HMR_9096 | Fe3+ [extracellular] => Fe3+ [boundary] | several | - | - | -
(reversible) | Fe3+ [boundary] => Fe3+ [extracellular] | several | - | - | -
HMR_9097 | D-aspartate [extracellular] => D-aspartate [boundary] | several | - | - | -
(reversible) | D-aspartate [boundary] => D-aspartate [extracellular] | several | - | - | -
HMR_9098 | D-alanine [extracellular] => D-alanine [boundary] | several | - | - | -
(reversible) | D-alanine [boundary] => D-alanine [extracellular] | several | - | - | -
HMR_9099 | ethanol [extracellular] => ethanol [boundary] | several | - | - | -
(reversible) | ethanol [boundary] => ethanol [extracellular] | several | - | - | -
HMR_9100 | 5-formyl-THF [extracellular] => 5-formyl-THF [boundary] | several | - | - | -
(reversible) | 5-formyl-THF [boundary] => 5-formyl-THF [extracellular] | several | - | - | -
HMR_9101 | PNP [extracellular] => PNP [boundary] | several | - | - | -
(reversible) | PNP [boundary] => PNP [extracellular] | several | - | - | -
HMR_9105 | thiamin-P [extracellular] => thiamin-P [boundary] | several | - | - | -
(reversible) | thiamin-P [boundary] => thiamin-P [extracellular] | several | - | - | -
HMR_9107 | heme [extracellular] => heme [boundary] | several | - | - | -
(reversible) | heme [boundary] => heme [extracellular] | several | - | - | -
HMR_9110 | biocytin [extracellular] => biocytin [boundary] | several | - | - | -
(reversible) | biocytin [boundary] => biocytin [extracellular] | several | - | - | -
HMR_9111 | heparan sulfate proteoglycan [extracellular] => heparan sulfate proteoglycan [boundary] | several | - | - | -
(reversible) | heparan sulfate proteoglycan [boundary] => heparan sulfate proteoglycan [extracellular] | several | - | - | -
HMR_9113 | keratan sulfate I [extracellular] => keratan sulfate I [boundary] | several | - | - | -
(reversible) | keratan sulfate I [boundary] => keratan sulfate I [extracellular] | several | - | - | -
HMR_9114 | keratan sulfate I, degradation product 1 [extracellular] => keratan sulfate I, degradation product 1 [boundary] | several | - | - | -
(reversible) | keratan sulfate I, degradation product 1 [boundary] => keratan sulfate I, degradation product 1 [extracellular] | several | - | - | -
HMR_9115 | keratan sulfate II (core 2-linked) [extracellular] => keratan sulfate II (core 2-linked) [boundary] | several | - | - | -
(reversible) | keratan sulfate II (core 2-linked) [boundary] => keratan sulfate II (core 2-linked) [extracellular] | several | - | - | -
HMR_9116 | keratan sulfate II (core 4-linked) [extracellular] => keratan sulfate II (core 4-linked) [boundary] | several | - | - | -
(reversible) | keratan sulfate II (core 4-linked) [boundary] => keratan sulfate II (core 4-linked) [extracellular] | several | - | - | -
HMR_9117 | chondroitin sulfate A (GalNAc4S-GlcA) proteoglycan [extracellular] => chondroitin sulfate A (GalNAc4S-GlcA) proteoglycan [boundary] | several | - | - | -
(reversible) | chondroitin sulfate A (GalNAc4S-GlcA) proteoglycan [boundary] => chondroitin sulfate A (GalNAc4S-GlcA) proteoglycan [extracellular] | several | - | - | -
HMR_9118 | chondroitin sulfate B - dermatan sulfate (IdoA2S-GalNAc4S) proteoglycan [extracellular] => chondroitin sulfate B - dermatan sulfate (IdoA2S-GalNAc4S) proteoglycan [boundary] | several | - | - | -
(reversible) | chondroitin sulfate B - dermatan sulfate (IdoA2S-GalNAc4S) proteoglycan [boundary] => chondroitin sulfate B - dermatan sulfate (IdoA2S-GalNAc4S) proteoglycan [extracellular] | several | - | - | -
HMR_9119 | chondroitin sulfate C (GalNAc6S-GlcA) proteoglycan [extracellular] => chondroitin sulfate C (GalNAc6S-GlcA) proteoglycan [boundary] | several | - | - | -
(reversible) | chondroitin sulfate C (GalNAc6S-GlcA) proteoglycan [boundary] => chondroitin sulfate C (GalNAc6S-GlcA) proteoglycan [extracellular] | several | - | - | -
HMR_9120 | chondroitin sulfate D (GlcNAc6S-GlcA2S) proteoglycan [extracellular] => chondroitin sulfate D (GlcNAc6S-GlcA2S) proteoglycan [boundary] | several | - | - | -
(reversible) | chondroitin sulfate D (GlcNAc6S-GlcA2S) proteoglycan [boundary] => chondroitin sulfate D (GlcNAc6S-GlcA2S) proteoglycan [extracellular] | several | - | - | -
HMR_9121 | chondroitin sulfate E (GalNAc4,6diS-GlcA) proteoglycan [extracellular] => chondroitin sulfate E (GalNAc4,6diS-GlcA) proteoglycan [boundary] | several | - | - | -
(reversible) | chondroitin sulfate E (GalNAc4,6diS-GlcA) proteoglycan [boundary] => chondroitin sulfate E (GalNAc4,6diS-GlcA) proteoglycan [extracellular] | several | - | - | -
HMR_9122 | hyaluronate [extracellular] => hyaluronate [boundary] | several | - | - | -
(reversible) | hyaluronate [boundary] => hyaluronate [extracellular] | several | - | - | -
HMR_9124 | de-Fuc form of PA6 [extracellular] => de-Fuc form of PA6 [boundary] | several | - | - | -
(reversible) | de-Fuc form of PA6 [boundary] => de-Fuc form of PA6 [extracellular] | several | - | - | -
HMR_9125 | PA6 [extracellular] => PA6 [boundary] | several | - | - | -
(reversible) | PA6 [boundary] => PA6 [extracellular] | several | - | - | -
HMR_9126 | n2m2nmasn [extracellular] => n2m2nmasn [boundary] | several | - | - | -
(reversible) | n2m2nmasn [boundary] => n2m2nmasn [extracellular] | several | - | - | -
HMR_9129 | estradiol-17beta 3-glucuronide [extracellular] => estradiol-17beta 3-glucuronide [boundary] | several | - | - | -
(reversible) | estradiol-17beta 3-glucuronide [boundary] => estradiol-17beta 3-glucuronide [extracellular] | several | - | - | -
HMR_9132 | acetoacetate [extracellular] => acetoacetate [boundary] | several | - | - | -
(reversible) | acetoacetate [boundary] => acetoacetate [extracellular] | several | - | - | -
HMR_9133 | pyruvate [extracellular] => pyruvate [boundary] | several | - | - | -
(reversible) | pyruvate [boundary] => pyruvate [extracellular] | several | - | - | -
HMR_9134 | (R)-3-hydroxybutanoate [extracellular] => (R)-3-hydroxybutanoate [boundary] | several | - | - | -
(reversible) | (R)-3-hydroxybutanoate [boundary] => (R)-3-hydroxybutanoate [extracellular] | several | - | - | -
HMR_9135 | L-lactate [extracellular] => L-lactate [boundary] | several | - | - | -
(reversible) | L-lactate [boundary] => L-lactate [extracellular] | several | - | - | -
HMR_9136 | D-lactate [extracellular] => D-lactate [boundary] | several | - | - | -
(reversible) | D-lactate [boundary] => D-lactate [extracellular] | several | - | - | -
HMR_9137 | mannose [extracellular] => mannose [boundary] | several | - | - | -
(reversible) | mannose [boundary] => mannose [extracellular] | several | - | - | -
HMR_9139 | fructose [extracellular] => fructose [boundary] | several | - | - | -
(reversible) | fructose [boundary] => fructose [extracellular] | several | - | - | -
HMR_9140 | galactose [extracellular] => galactose [boundary] | several | - | - | -
(reversible) | galactose [boundary] => galactose [extracellular] | several | - | - | -
HMR_9141 | ADP-ribose [extracellular] => ADP-ribose [boundary] | several | - | - | -
(reversible) | ADP-ribose [boundary] => ADP-ribose [extracellular] | several | - | - | -
HMR_9143 | riboflavin [extracellular] => riboflavin [boundary] | several | - | - | -
(reversible) | riboflavin [boundary] => riboflavin [extracellular] | several | - | - | -
HMR_9150 | chloride [extracellular] => chloride [boundary] | several | - | - | -
(reversible) | chloride [boundary] => chloride [extracellular] | several | - | - | -
HMR_9154 | gamma-tocotrienol [extracellular] => gamma-tocotrienol [boundary] | several | - | - | -
(reversible) | gamma-tocotrienol [boundary] => gamma-tocotrienol [extracellular] | several | - | - | -
HMR_9156 | dITP [extracellular] => dITP [boundary] | several | - | - | -
(reversible) | dITP [boundary] => dITP [extracellular] | several | - | - | -
HMR_9159 | thiamin [extracellular] => thiamin [boundary] | several | - | - | -
(reversible) | thiamin [boundary] => thiamin [extracellular] | several | - | - | -
HMR_9160 | hydrogen-cyanide [extracellular] => hydrogen-cyanide [boundary] | several | - | - | -
(reversible) | hydrogen-cyanide [boundary] => hydrogen-cyanide [extracellular] | several | - | - | -
HMR_9161 | homoserine [extracellular] => homoserine [boundary] | several | - | - | -
(reversible) | homoserine [boundary] => homoserine [extracellular] | several | - | - | -
HMR_9163 | leukotriene F4 [extracellular] => leukotriene F4 [boundary] | several | - | - | -
(reversible) | leukotriene F4 [boundary] => leukotriene F4 [extracellular] | several | - | - | -
HMR_9165 | oxalate [extracellular] => oxalate [boundary] | several | - | - | -
(reversible) | oxalate [boundary] => oxalate [extracellular] | several | - | - | -
HMR_9166 | chitin-component [extracellular] => chitin-component [boundary] | several | - | - | -
(reversible) | chitin-component [boundary] => chitin-component [extracellular] | several | - | - | -
HMR_9167 | lipoic acid [extracellular] => lipoic acid [boundary] | several | - | - | -
(reversible) | lipoic acid [boundary] => lipoic acid [extracellular] | several | - | - | -
HMR_9168 | glucosamine [extracellular] => glucosamine [boundary] | several | - | - | -
(reversible) | glucosamine [boundary] => glucosamine [extracellular] | several | - | - | -
HMR_9169 | selenate [extracellular] => selenate [boundary] | several | - | - | -
(reversible) | selenate [boundary] => selenate [extracellular] | several | - | - | -
HMR_9171 | 2-acetyl-1-alkyl-sn-glycero-3-phosphocholine [extracellular] => 2-acetyl-1-alkyl-sn-glycero-3-phosphocholine [boundary] | several | - | - | -
(reversible) | 2-acetyl-1-alkyl-sn-glycero-3-phosphocholine [boundary] => 2-acetyl-1-alkyl-sn-glycero-3-phosphocholine [extracellular] | several | - | - | -
HMR_9203 | D-xylose [extracellular] => D-xylose [boundary] | several | - | - | -
(reversible) | D-xylose [boundary] => D-xylose [extracellular] | several | - | - | -
HMR_9205 | 10-formyl-THF [extracellular] => 10-formyl-THF [boundary] | several | - | - | -
(reversible) | 10-formyl-THF [boundary] => 10-formyl-THF [extracellular] | several | - | - | -
HMR_9206 | 10-formyl-THF-glu(5) [extracellular] => 10-formyl-THF-glu(5) [boundary] | several | - | - | -
(reversible) | 10-formyl-THF-glu(5) [boundary] => 10-formyl-THF-glu(5) [extracellular] | several | - | - | -
HMR_9207 | 10-formyl-THF-glu(6) [extracellular] => 10-formyl-THF-glu(6) [boundary] | several | - | - | -
(reversible) | 10-formyl-THF-glu(6) [boundary] => 10-formyl-THF-glu(6) [extracellular] | several | - | - | -
HMR_9208 | 10-formyl-THF-glu(7) [extracellular] => 10-formyl-THF-glu(7) [boundary] | several | - | - | -
(reversible) | 10-formyl-THF-glu(7) [boundary] => 10-formyl-THF-glu(7) [extracellular] | several | - | - | -
HMR_9216 | 2-hydroxybutyrate [extracellular] => 2-hydroxybutyrate [boundary] | several | - | - | -
(reversible) | 2-hydroxybutyrate [boundary] => 2-hydroxybutyrate [extracellular] | several | - | - | -
HMR_9219 | L-dopa [extracellular] => L-dopa [boundary] | several | - | - | -
(reversible) | L-dopa [boundary] => L-dopa [extracellular] | several | - | - | -
HMR_9220 | cGMP [extracellular] => cGMP [boundary] | several | - | - | -
(reversible) | cGMP [boundary] => cGMP [extracellular] | several | - | - | -
HMR_9230 | 5alpha-dihydrotestosterone-glucuronide [extracellular] => 5alpha-dihydrotestosterone-glucuronide [boundary] | several | - | - | -
(reversible) | 5alpha-dihydrotestosterone-glucuronide [boundary] => 5alpha-dihydrotestosterone-glucuronide [extracellular] | several | - | - | -
HMR_9232 | pentaglutamyl-folate(DHF) [extracellular] => pentaglutamyl-folate(DHF) [boundary] | several | - | - | -
(reversible) | pentaglutamyl-folate(DHF) [boundary] => pentaglutamyl-folate(DHF) [extracellular] | several | - | - | -
HMR_9234 | 5-methyl-THF [extracellular] => 5-methyl-THF [boundary] | several | - | - | -
(reversible) | 5-methyl-THF [boundary] => 5-methyl-THF [extracellular] | several | - | - | -
HMR_9235 | pentaglutamyl-folate(THF) [extracellular] => pentaglutamyl-folate(THF) [boundary] | several | - | - | -
(reversible) | pentaglutamyl-folate(THF) [boundary] => pentaglutamyl-folate(THF) [extracellular] | several | - | - | -
HMR_9236 | hexaglutamyl-folate(DHF) [extracellular] => hexaglutamyl-folate(DHF) [boundary] | several | - | - | -
(reversible) | hexaglutamyl-folate(DHF) [boundary] => hexaglutamyl-folate(DHF) [extracellular] | several | - | - | -
HMR_9238 | hexaglutamyl-folate(THF) [extracellular] => hexaglutamyl-folate(THF) [boundary] | several | - | - | -
(reversible) | hexaglutamyl-folate(THF) [boundary] => hexaglutamyl-folate(THF) [extracellular] | several | - | - | -
HMR_9239 | heptaglutamyl-folate(DHF) [extracellular] => heptaglutamyl-folate(DHF) [boundary] | several | - | - | -
(reversible) | heptaglutamyl-folate(DHF) [boundary] => heptaglutamyl-folate(DHF) [extracellular] | several | - | - | -
HMR_9240 | heptaglutamyl-folate(THF) [extracellular] => heptaglutamyl-folate(THF) [boundary] | several | - | - | -
(reversible) | heptaglutamyl-folate(THF) [boundary] => heptaglutamyl-folate(THF) [extracellular] | several | - | - | -
HMR_9243 | acetone [extracellular] => acetone [boundary] | several | - | - | -
(reversible) | acetone [boundary] => acetone [extracellular] | several | - | - | -
HMR_9253 | adenine [extracellular] => adenine [boundary] | several | - | - | -
(reversible) | adenine [boundary] => adenine [extracellular] | several | - | - | -
HMR_9254 | adenosine [extracellular] => adenosine [boundary] | several | - | - | -
(reversible) | adenosine [boundary] => adenosine [extracellular] | several | - | - | -
HMR_9257 | etiocholan-3alpha-ol-17-one 3-glucuronide [extracellular] => etiocholan-3alpha-ol-17-one 3-glucuronide [boundary] | several | - | - | -
(reversible) | etiocholan-3alpha-ol-17-one 3-glucuronide [boundary] => etiocholan-3alpha-ol-17-one 3-glucuronide [extracellular] | several | - | - | -
HMR_9258 | 1-alkyl-2-lysoglycerol-3-phosphocholine [extracellular] => 1-alkyl-2-lysoglycerol-3-phosphocholine [boundary] | several | - | - | -
(reversible) | 1-alkyl-2-lysoglycerol-3-phosphocholine [boundary] => 1-alkyl-2-lysoglycerol-3-phosphocholine [extracellular] | several | - | - | -
HMR_9260 | beta-alanine [extracellular] => beta-alanine [boundary] | several | - | - | -
(reversible) | beta-alanine [boundary] => beta-alanine [extracellular] | several | - | - | -
HMR_9264 | androsterone-glucuronide [extracellular] => androsterone-glucuronide [boundary] | several | - | - | -
(reversible) | androsterone-glucuronide [boundary] => androsterone-glucuronide [extracellular] | several | - | - | -
HMR_9268 | 20alpha-hydroxy-4-pregnen-3-one [extracellular] => 20alpha-hydroxy-4-pregnen-3-one [boundary] | several | - | - | -
(reversible) | 20alpha-hydroxy-4-pregnen-3-one [boundary] => 20alpha-hydroxy-4-pregnen-3-one [extracellular] | several | - | - | -
HMR_9269 | aquacob(III)alamin [extracellular] => aquacob(III)alamin [boundary] | several | - | - | -
(reversible) | aquacob(III)alamin [boundary] => aquacob(III)alamin [extracellular] | several | - | - | -
HMR_9270 | L-arabinose [extracellular] => L-arabinose [boundary] | several | - | - | -
(reversible) | L-arabinose [boundary] => L-arabinose [extracellular] | several | - | - | -
HMR_9271 | bilirubin-bisglucuronoside [extracellular] => bilirubin-bisglucuronoside [boundary] | several | - | - | -
(reversible) | bilirubin-bisglucuronoside [boundary] => bilirubin-bisglucuronoside [extracellular] | several | - | - | -
HMR_9272 | bilirubin-monoglucuronoside [extracellular] => bilirubin-monoglucuronoside [boundary] | several | - | - | -
(reversible) | bilirubin-monoglucuronoside [boundary] => bilirubin-monoglucuronoside [extracellular] | several | - | - | -
HMR_9275 | cAMP [extracellular] => cAMP [boundary] | several | - | - | -
(reversible) | cAMP [boundary] => cAMP [extracellular] | several | - | - | -
HMR_9279 | cys-gly [extracellular] => cys-gly [boundary] | several | - | - | -
(reversible) | cys-gly [boundary] => cys-gly [extracellular] | several | - | - | -
HMR_9285 | cholesterol [extracellular] => cholesterol [boundary] | several | - | - | -
(reversible) | cholesterol [boundary] => cholesterol [extracellular] | several | - | - | -
HMR_9286 | citrate [extracellular] => citrate [boundary] | several | - | - | -
(reversible) | citrate [boundary] => citrate [extracellular] | several | - | - | -
HMR_9290 | creatine [extracellular] => creatine [boundary] | several | - | - | -
(reversible) | creatine [boundary] => creatine [extracellular] | several | - | - | -
HMR_9291 | cytosine [extracellular] => cytosine [boundary] | several | - | - | -
(reversible) | cytosine [boundary] => cytosine [extracellular] | several | - | - | -
HMR_9292 | L-carnitine [extracellular] => L-carnitine [boundary] | several | - | - | -
(reversible) | L-carnitine [boundary] => L-carnitine [extracellular] | several | - | - | -
HMR_9295 | cytidine [extracellular] => cytidine [boundary] | several | - | - | -
(reversible) | cytidine [boundary] => cytidine [extracellular] | several | - | - | -
HMR_9296 | deoxycytidine [extracellular] => deoxycytidine [boundary] | several | - | - | -
(reversible) | deoxycytidine [boundary] => deoxycytidine [extracellular] | several | - | - | -
HMR_9297 | deoxyadenosine [extracellular] => deoxyadenosine [boundary] | several | - | - | -
(reversible) | deoxyadenosine [boundary] => deoxyadenosine [extracellular] | several | - | - | -
HMR_9300 | deoxyguanosine [extracellular] => deoxyguanosine [boundary] | several | - | - | -
(reversible) | deoxyguanosine [boundary] => deoxyguanosine [extracellular] | several | - | - | -
HMR_9301 | dehydroascorbic acid [extracellular] => dehydroascorbic acid [boundary] | several | - | - | -
(reversible) | dehydroascorbic acid [boundary] => dehydroascorbic acid [extracellular] | several | - | - | -
HMR_9302 | dehydroepiandrosterone sulfate [extracellular] => dehydroepiandrosterone sulfate [boundary] | several | - | - | -
(reversible) | dehydroepiandrosterone sulfate [boundary] => dehydroepiandrosterone sulfate [extracellular] | several | - | - | -
HMR_9303 | dihydrofolate [extracellular] => dihydrofolate [boundary] | several | - | - | -
(reversible) | dihydrofolate [boundary] => dihydrofolate [extracellular] | several | - | - | -
HMR_9304 | digalactosylceramidesulfate [extracellular] => digalactosylceramidesulfate [boundary] | several | - | - | -
(reversible) | digalactosylceramidesulfate [boundary] => digalactosylceramidesulfate [extracellular] | several | - | - | -
HMR_9305 | deoxyinosine [extracellular] => deoxyinosine [boundary] | several | - | - | -
(reversible) | deoxyinosine [boundary] => deoxyinosine [extracellular] | several | - | - | -
HMR_9310 | deoxyuridine [extracellular] => deoxyuridine [boundary] | several | - | - | -
(reversible) | deoxyuridine [boundary] => deoxyuridine [extracellular] | several | - | - | -
HMR_9315 | 16-glucuronide-estriol [extracellular] => 16-glucuronide-estriol [boundary] | several | - | - | -
(reversible) | 16-glucuronide-estriol [boundary] => 16-glucuronide-estriol [extracellular] | several | - | - | -
HMR_9316 | estrone-glucuronide [extracellular] => estrone-glucuronide [boundary] | several | - | - | -
(reversible) | estrone-glucuronide [boundary] => estrone-glucuronide [extracellular] | several | - | - | -
HMR_9317 | estrone 3-sulfate [extracellular] => estrone 3-sulfate [boundary] | several | - | - | -
(reversible) | estrone 3-sulfate [boundary] => estrone 3-sulfate [extracellular] | several | - | - | -
HMR_9330 | 6-deoxy-L-galactose [extracellular] => 6-deoxy-L-galactose [boundary] | several | - | - | -
(reversible) | 6-deoxy-L-galactose [boundary] => 6-deoxy-L-galactose [extracellular] | several | - | - | -
HMR_9338 | (5-L-glutamyl)-L-amino acid [extracellular] => (5-L-glutamyl)-L-amino acid [boundary] | several | - | - | -
(reversible) | (5-L-glutamyl)-L-amino acid [boundary] => (5-L-glutamyl)-L-amino acid [extracellular] | several | - | - | -
HMR_9343 | GMP [extracellular] => GMP [boundary] | several | - | - | -
(reversible) | GMP [boundary] => GMP [extracellular] | several | - | - | -
HMR_9346 | GQ1b [extracellular] => GQ1b [boundary] | several | - | - | -
(reversible) | GQ1b [boundary] => GQ1b [extracellular] | several | - | - | -
HMR_9348 | guanosine [extracellular] => guanosine [boundary] | several | - | - | -
(reversible) | guanosine [boundary] => guanosine [extracellular] | several | - | - | -
HMR_9350 | GSSG [extracellular] => GSSG [boundary] | several | - | - | -
(reversible) | GSSG [boundary] => GSSG [extracellular] | several | - | - | -
HMR_9351 | GSH [extracellular] => GSH [boundary] | several | - | - | -
(reversible) | GSH [boundary] => GSH [extracellular] | several | - | - | -
HMR_9353 | guanine [extracellular] => guanine [boundary] | several | - | - | -
(reversible) | guanine [boundary] => guanine [extracellular] | several | - | - | -
HMR_9358 | hypoxanthine [extracellular] => hypoxanthine [boundary] | several | - | - | -
(reversible) | hypoxanthine [boundary] => hypoxanthine [extracellular] | several | - | - | -
HMR_9359 | IDP [extracellular] => IDP [boundary] | several | - | - | -
(reversible) | IDP [boundary] => IDP [extracellular] | several | - | - | -
HMR_9360 | IMP [extracellular] => IMP [boundary] | several | - | - | -
(reversible) | IMP [boundary] => IMP [extracellular] | several | - | - | -
HMR_9362 | inosine [extracellular] => inosine [boundary] | several | - | - | -
(reversible) | inosine [boundary] => inosine [extracellular] | several | - | - | -
HMR_9364 | leukotriene A4 [extracellular] => leukotriene A4 [boundary] | several | - | - | -
(reversible) | leukotriene A4 [boundary] => leukotriene A4 [extracellular] | several | - | - | -
HMR_9365 | leukotriene B4 [extracellular] => leukotriene B4 [boundary] | several | - | - | -
(reversible) | leukotriene B4 [boundary] => leukotriene B4 [extracellular] | several | - | - | -
HMR_9366 | leukotriene C4 [extracellular] => leukotriene C4 [boundary] | several | - | - | -
(reversible) | leukotriene C4 [boundary] => leukotriene C4 [extracellular] | several | - | - | -
HMR_9367 | LTD4 [extracellular] => LTD4 [boundary] | several | - | - | -
(reversible) | LTD4 [boundary] => LTD4 [extracellular] | several | - | - | -
HMR_9370 | maltose [extracellular] => maltose [boundary] | several | - | - | -
(reversible) | maltose [boundary] => maltose [extracellular] | several | - | - | -
HMR_9372 | methanol [extracellular] => methanol [boundary] | several | - | - | -